Peptidoglycan biosynthesis in Escherichia coli O6:H1 (strain CFT073 / ATCC 700928 / UPEC)
Subsystem of Path2Models BMID000000141727, a genome-scale metabolic model of Escherichia coli O6:H1 (strain CFT073 / ATCC 700928 / UPEC). It holds 15 reactions and 22 genes.
The model assigns no subsystems; reactions are grouped by the KEGG pathway of their KEGG reaction, so a group may be only a fragment of its pathway. Arrows are two-way because the pipeline did not curate directions.

1. UDP-N-acetylmuramoyl-L-alanyl-D-glutamyl-meso-2,6-diaminoheptanedioate:D-alanyl-D-alanine ligase(ADP-forming) (MNXR5251_i), EC 6.3.2.10, 6.3.2.15
   H(+) + UDP-N-acetylmuramoyl-L-alanyl-D-glutamyl-6-carboxy-L-lysyl-D-alanyl-D-alanine + ADP + phosphate ⇌ UDP-N-acetylmuramoyl-L-alanyl-D-gamma-glutamyl-meso-2,6-diaminoheptanedioate(4-) + ATP + D-alanyl-D-alanine  (intracellular)
   Genes: c0104 or MetaCyc_C0104_MONOMER

2. D-alanine:D-alanine ligase (ADP-forming) (MNXR614_i), EC 6.3.2.4
   H(+) + D-alanyl-D-alanine + ADP + phosphate ⇌ 2 D-alanine zwitterion + ATP  (intracellular)
   Genes: c0110 or c0487 or MetaCyc_C0110_MONOMER or MetaCyc_C0487_MONOMER

3. UDP-N-acetylmuramoyl-L-alanyl-D-glutamyl-L-lysine:alanyl-D-alanine ligase (ADP-forming) (MNXR56012_i), EC 6.3.2.10
   H(+) + ADP + UDP-N-acetyl-alpha-D-muramoyl-L-alanyl-gamma-D-glutamyl-L-lysyl-D-alanyl-D-alanine + phosphate ⇌ ATP + D-alanyl-D-alanine + UDP-N-acetylmuramoyl-L-alanyl-D-gamma-glutamyl-L-lysine(3-)  (intracellular)
   Genes: c0104

4. UDP-N-acetylmuramoyl-L-alanyl-D-glutamate:(L)-meso-2,6-diaminoheptanedioate gamma-ligase (ADP-forming) (MNXR5186_i), EC 6.3.2.13
   H(+) + UDP-N-acetylmuramoyl-L-alanyl-D-gamma-glutamyl-meso-2,6-diaminoheptanedioate(4-) + ADP + phosphate ⇌ ATP + meso-2,6-diaminopimelic acid dizwitterion + UDP-N-acetylmuramoyl-L-alanyl-D-glutamate(4-)  (intracellular)
   Genes: c0103 or MetaCyc_C0103_MONOMER

5. UDP-N-acetylmuramoyl-L-alanine:D-glutamate ligase(ADP-forming) (MNXR5205_i), EC 6.3.2.9
   H(+) + ADP + phosphate + UDP-N-acetylmuramoyl-L-alanyl-D-glutamate(4-) ⇌ UDP-N-acetylmuramoyl-L-alaninate(3-) + ATP + D-glutamate  (intracellular)
   Genes: c0106 or MetaCyc_C0106_MONOMER

6. UDP-N-acetylmuramate:L-alanine ligase (ADP-forming) (MNXR55986_i), EC 6.3.2.8
   H(+) + UDP-N-acetylmuramoyl-L-alaninate(3-) + ADP + phosphate ⇌ ATP + L-alanine zwitterion + UDP-N-acetyl-alpha-D-muramate  (intracellular)
   Genes: c0109 or MetaCyc_C0109_MONOMER

7. UDP-N-acetylmuramate:NADP+ oxidoreductase (MNXR56251_i), EC 1.1.1.158
   H(+) + NADH(2-) + UDP-N-acetyl-3-O-(1-carboxylatovinyl)-alpha-D-glucosamine ⇌ UDP-N-acetyl-alpha-D-muramate + NAD(+)  (intracellular)
   Genes: c4931

8. UDP-N-acetylmuramate:NADP+ oxidoreductase (MNXR55988_i), EC 1.1.1.158
   H(+) + UDP-N-acetyl-3-O-(1-carboxylatovinyl)-alpha-D-glucosamine + NADPH ⇌ NADP(+) + UDP-N-acetyl-alpha-D-muramate  (intracellular)
   Genes: c4931 or MetaCyc_C4931_MONOMER

9. undecaprenyl-diphosphate phosphohydrolase (MNXR56541_i), EC 3.6.1.27
   H2O + Undecaprenyl diphosphate ⇌ H(+) + ditrans,octacis-undecaprenyl phosphate + phosphate  (intracellular)
   Genes: c3807

10. UDPMurAc(oyl-L-Ala-D-gamma-Glu-L-Lys-D-Ala-D-Ala):undecaprenyl-phosphate phospho-N-acetylmuramoyl-pentapeptide-transferase (MNXR59903_i), EC 2.7.8.13
   undecaprenyldiphosphonato-N-acetylmuramoyl-L-alanyl-D-gamma-glutamyl-L-lysyl-D-alanyl-D-alanine + UMP(2-) ⇌ UDP-N-acetyl-alpha-D-muramoyl-L-alanyl-gamma-D-glutamyl-L-lysyl-D-alanyl-D-alanine + ditrans,octacis-undecaprenyl phosphate  (intracellular)
   Genes: c0105

11. UDP-N-acetylmuramoyl-L-alanyl-gamma-D-glutamyl-meso-2,6-diaminopimeloyl-D-alanyl-D-alanine:undecaprenyl-phosphate phospho-N-acetylmuramoyl-pentapeptide-transferase (MNXR36199_i), EC 2.7.8.13
   UDP-N-acetylmuramoyl-L-alanyl-D-glutamyl-6-carboxy-L-lysyl-D-alanyl-D-alanine + ditrans,octacis-undecaprenyl phosphate ⇌ N-acetylmuramoyl-L-alanyl-D-glutamyl-meso-2,6-diaminopimelyl-D-alanyl-D-alanine-diphosphoundecaprenol + UMP(2-)  (intracellular)
   Genes: c0105 or MetaCyc_C4655_MONOMER

12. UDP-N-acetyl-D-glucosamine:undecaprenyl-diphospho-N-acetylmuramoyl-L-alanyl-gamma-D-glutamyl-meso-2,6-diaminopimeloyl-D-alanyl-D-alanine 4-beta-N-acetylglucosaminlytransferase (MNXR55985_i), EC 2.4.1.227
   H(+) + N-acetylmuramoyl-L-alanyl-D-glutamyl-meso-2,6-diaminopimelyl-D-alanyl-D-alanine-diphosphoundecaprenyl-N-acetylglucosamine + UDP ⇌ N-acetylmuramoyl-L-alanyl-D-glutamyl-meso-2,6-diaminopimelyl-D-alanyl-D-alanine-diphosphoundecaprenol + UDP-N-acetyl-alpha-D-glucosamine(2-)  (intracellular)
   Genes: c0108 or MetaCyc_C0108_MONOMER

13. Phosphoenolpyruvate:UDP-N-acetyl-D-glucosamine 1-carboxyvinyl-transferase (MNXR55980_i), EC 2.5.1.7
   UDP-N-acetyl-alpha-D-glucosamine(2-) + phosphoenolpyruvate ⇌ UDP-N-acetyl-3-O-(1-carboxylatovinyl)-alpha-D-glucosamine + phosphate  (intracellular)
   Genes: c3947 or MetaCyc_C3947_MONOMER

14. UDP-N-acetyl-D-glucosamine:N-acetyl-alpha-D-muramyl(oyl-L-Ala-gamma-D-Glu-L-Lys-D-Ala-D-Ala)-diphosphoundecaprenol 4-beta-N-acetylglucosaminlytransferase (MNXR55984_i), EC 2.4.1.227
   H(+) + undecaprenyldiphosphonato-N-acetyl-(N-acetylglucosaminyl)muramoyl-L-alanyl-gamma-D-glutamyl-L-lysyl-D-alanyl-D-alanine + UDP ⇌ undecaprenyldiphosphonato-N-acetylmuramoyl-L-alanyl-D-gamma-glutamyl-L-lysyl-D-alanyl-D-alanine + UDP-N-acetyl-alpha-D-glucosamine(2-)  (intracellular)
   Genes: c0108

15. ATP:undecaprenol phosphotransferase (MNXR33795_i), EC 2.7.1.66
   H(+) + ADP + ditrans,octacis-undecaprenyl phosphate ⇌ ATP + di-trans,poly-cis-undecaprenol  (intracellular)
   Genes: MetaCyc_C3807_MONOMER